35703.153 (emmamglass/ProbioticsAndWomensHealth): Butanoate metabolism
Organism: Citrobacter amalonaticus
9 reactions and 10 genes.
The model file names no subsystems; reactions are grouped by the subsystem or pathway that their identifiers have in BiGG, VMH, KEGG or MetaCyc, so a group may be only a fragment of its pathway.
Gene identifiers with a prefix, such as caf:AL524_19770, appear to be sequence matches in KEGG and can belong to other species.

1. (S,S)-Butane-2,3-diol:NAD+ oxidoreductase, EC 1.1.1.76
   (S,S)-2,3-Butanediol + NAD <-> NADH + H+ + ACTN  (cytosol)
   Genes: caf:AL524_19770

2. Acetoin:NAD+ oxidoreductase, EC 1.1.1.-, 1.1.1.304, 1.1.1.5
   ACTN + NAD <-> DTYL + NADH + H+  (cytosol)
   Genes: caf:AL524_19770

3. (R)-Acetoin:NAD+ oxidoreductase, EC 1.1.1.303
   (-)-acetoin + NAD <-> NADH + H+ + DTYL  (cytosol)
   Genes: caf:AL524_19770

4. (R,R)-Butane-2,3-diol:NAD+ oxidoreductase, EC 1.1.1.4
   BDOH + NAD <-> NADH + H+ + ACTN  (cytosol)
   Genes: caf:AL524_19770

5. butanal dehydrogenase, EC 1.2.1.10, 1.2.1.57, 1.2.1.87
   Butanal + NAD + CoA <-> NADH + H+ + Butyryl-CoA  (cytosol)
   Genes: caf:AL524_14045

6. Butanoyl-CoA:acetate CoA-transferase, EC 2.8.3.8
   Acetate + Butyryl-CoA <-> Butyrate + Acetyl-CoA  (cytosol)
   Genes: caf:AL524_10970 or caf:AL524_16150 or caf:AL524_01250 or caf:AL524_01245 or caf:AL524_10975

7. RXN-8889, EC 2.8.3.-
   4-Hydroxybutanoate + Acetyl-CoA <-> 4-Hydroxybutyryl-CoA + Acetate  (cytosol)
   Genes: arf:AR1Y2_2846

8. (R)-Malate:NAD+ oxidoreductase (decarboxylating), EC 1.1.1.83
   D-Malate + NAD <-> NADH + CO2 + Pyruvate  (cytosol)
   Genes: caf:AL524_13575

9. 4-Hydroxybutanoate:NAD+ oxidoreductase, EC 1.1.1.61, 1.2.1.16
   NADH + H+ + 4-Oxobutanoate <-> NAD + 4-Hydroxybutanoate  (cytosol)
   Genes: caf:AL524_03835

Genes: arf:AR1Y2_2846, caf:AL524_10970, caf:AL524_16150, caf:AL524_01250, caf:AL524_01245, caf:AL524_10975, caf:AL524_19770, caf:AL524_14045, caf:AL524_13575, caf:AL524_03835